Cardiolipin Biosynthesis CL(a-13:0/a-13:0/i-18:0/i-18:0)[rac] (SMP0588990)

Organism: Rattus norvegicus
Category: Metabolite Pathway / Metabolic
Propagated by homology from SMP0356384

Summary
Cardiolipin (CL) is an important component of the inner mitochondrial membrane where it constitutes about 20% of the total lipid composition. It is essential for the optimal function of numerous enzymes that are involved in mitochondrial energy metabolism (Wikipedia). Cardiolipin biosynthesis occurs mainly in the mitochondria, but there also exists an alternative synthesis route for CDP-diacylglycerol that takes place in the endoplasmic reticulum. This second route may supplement this pathway. All membrane-localized enzymes are coloured dark green in the image. First, dihydroxyacetone phosphate (or glycerone phosphate) from glycolysis is used by the cytosolic enzyme glycerol-3-phosphate dehydrogenase [NAD(+)] to synthesize sn-glycerol 3-phosphate. Second, the mitochondrial outer membrane enzyme glycerol-3-phosphate acyltransferase esterifies an acyl-group to the sn-1 position of sn-glycerol 3-phosphate to form 1-acyl-sn-glycerol 3-phosphate (lysophosphatidic acid or LPA). Third, the enzyme 1-acyl-sn-glycerol-3-phosphate acyltransferase converts LPA into phosphatidic acid (PA or 1,2-diacyl-sn-glycerol 3-phosphate) by esterifying an acyl-group to the sn-2 position of the glycerol backbone. PA is then transferred to the inner mitochondrial membrane to continue cardiolipin synthesis. Fourth, magnesium-dependent phosphatidate cytidylyltransferase catalyzes the conversion of PA into CDP-diacylglycerol. Fifth, CDP-diacylglycerol--glycerol-3-phosphate 3-phosphatidyltransferase synthesizes phosphatidylglycerophosphate (PGP). Sixth, phosphatidylglycerophosphatase and protein-tyrosine phosphatase dephosphorylates PGP to form phosphatidylglycerol (PG). Last, cardiolipin synthase catalyzes the synthesis of cardiolipin by transferring a phosphatidyl group from a second CDP-diacylglycerol to PG. It requires a divalent metal cation cofactor.

References
PMID 15057822, PMID 22673903, PMID 15489334, PMID 15632090